C_symbiosum (DriesClose/Validation-PaRMMoSaHN): 4-methylphenyl adenosylcobamide biosynthesis from adenosylcobinamide-GDP
Organism: an organism or community that the file does not name
4 reactions and 1 gene.

1. alpha-ribazole 5-phosphate phosphatase (rxn03150_c0), EC 3.1.3.73
   H2O + alpha-Ribazole 5'-phosphate → Phosphate + alpha-Ribazole  (cytosol)

2. Adenosylcobalamin 5'-phosphate synthase (rxn03538_c0), EC 2.7.8.26
   alpha-Ribazole + Adenosylcobinamide-GDP ⇌ H+ + GMP + Calomide  (cytosol)
   Genes: NOEMGP_03135

3. adenosylcobinamide-GDP ribazoletransferase (rxn46006_c0), EC 2.7.8.26
   Adenosylcobinamide-GDP + N1-(5-Phospho-alpha-D-ribosyl)-5-hydroxybenzimidazole → H+ + GMP + Coalpha-[alpha-(5-hydroxybenzimidazolyl)]-Cobeta-adenosylcobamide 5'-phosphate  (cytosol)
   Genes: NOEMGP_03135

4. adenosylcobalamin/?-ribazole phosphatase (rxn48494_c0), EC 3.1.3.73
   H2O + Coalpha-[alpha-(5-hydroxybenzimidazolyl)]-Cobeta-adenosylcobamide 5'-phosphate → Phosphate + Coalpha-[alpha-(5-hydroxybenzimidazolyl)]-Cobeta-adenosylcobamide  (cytosol)